One subsystem of Generic genome-scale metabolic model of Homo sapiens (lalith747/se23ucab012-imat-metabolic-pipeline), a genome-scale metabolic model of Homo sapiens: 11 reactions and 8 genes.

1. Pregnenolone:NAD+ 3-oxidoreductase, EC 1.1.1.145
   NAD+ + pregnenolone -> H+ + NADH + pregn-5-ene-3,20-dione  (cytosol)
   Genes: HSD3B1 or HSD3B2
   Evidence: PMID 2243100, 2770297, 1944309, 12832414

2. steroid Delta-isomerase (pregn-5-ene-3,20-dione), EC 5.3.3.1
   pregn-5-ene-3,20-dione -> progesterone  (cytosol)
   Genes: HSD3B1 or HSD3B2
   Evidence: PMID 2243100, 2770297, 1944309, 12832414

3. cytochrome P450 (progesterone), EC 1.14.14.19
   H+ + NADPH + O2 + progesterone -> 17alpha-hydroxyprogesterone + H2O + NADP+  (cytosol)
   Genes: CYP17A1
   Evidence: PMID 10406467

4. cytochrome P450 (17alpha-hydroxyprogesterone), EC 1.14.99.-
   17alpha-hydroxyprogesterone + NADPH + O2 -> 4-androstene-3,17-dione + acetate + H2O + NADP+  (cytosol)
   Genes: CYP17A1
   Evidence: PMID 7578007, 10049998, 10049998, 7578007

5. cytochrome P450 (17alpha-hydroxyprogesterone), EC 1.14.14.16
   17alpha-hydroxyprogesterone + H+ + NADPH + O2 -> 11-deoxycortisol + H2O + NADP+  (cytosol)
   Genes: CYP21A2
   Evidence: PMID 3487786, 3038528

6. cytochrome P450 (17alpha-hydroxyprogesterone), EC 1.14.99.-
   17alpha-hydroxyprogesterone + NADPH + O2 <-> 4-androstene-3,17-dione + acetate + H2O + NADP+  (endoplasmic reticulum)
   Genes: CYP17A1
   Evidence: PMID 7578007, 10049998, 10049998, 7578007

7. steroid,reduced ferredoxin:oxygen oxidoreductase (11-hydroxylating), EC 1.14.15.4
   11-deoxycortisol + H+ + NADPH + O2 -> cortisol + H2O + NADP+  (mitochondria)
   Genes: CYP11B1 or CYP11B2
   Evidence: PMID 2592361, 1741400, 9536209

8. steroid 11beta-monooxygenase (cortisol), EC 1.14.15.4, 1.14.99.-
   cortisol + H+ + 2 NADPH + O2 -> 11beta-hydroxyandrost-4-ene-3,17-dione + acetate + 2 H2O + 2 NADP+  (mitochondria)
   Genes: CYP17A1 or CYP11B1 or CYP11B2
   Evidence: PMID 10049998

9. Cortisol:NADP+ 11-oxidoreductase, EC 1.1.1.146
   cortisol + NADP+ -> cortisone + H+ + NADPH  (cytosol)
   Genes: HSD11B1
   Evidence: PMID 1885595

10. steroid 11beta-monooxygenase (cortisol), EC 1.14.15.4, 1.14.14.19
   cortisol + H+ + 2 NADPH + O2 -> 11beta-hydroxyandrost-4-ene-3,17-dione + acetate + 2 H2O + 2 NADP+  (cytosol)
   Genes: CYP17A1 or CYP11B1 or CYP11B2 or BCO2
   Evidence: PMID 10049998

11. steroid 11beta-monooxygenase (cortisol), EC 1.14.15.4, 1.14.99.-
   cortisol + H+ + 2 NADPH + O2 -> 11beta-hydroxyandrost-4-ene-3,17-dione + acetate + 2 H2O + 2 NADP+  (endoplasmic reticulum)
   Genes: CYP17A1 or CYP11B1 or CYP11B2
   Evidence: PMID 10049998

Subsystem: Glucocorticoid biosynthesis